Histidine metabolism in Acinetobacter baumannii strain 470.1574
Subsystem of iCN718 strain model 470.1574, a genome-scale metabolic model of Acinetobacter baumannii strain 470.1574. It holds 18 reactions and 26 genes.

1. ATP phosphoribosyltransferase (ATPPRT), EC 2.4.2.17
   ATP C10H12N5O13P3 + 5-Phospho-alpha-D-ribose 1-diphosphate => Diphosphate + 1-(5-Phosphoribosyl)-ATP  (cytosol)
   Genes: ABAYE2593 or ABAYE3132

2. Phosphoribosyl-ATP pyrophosphatase (PRATPP), EC 3.6.1.31
   H2O + 1-(5-Phosphoribosyl)-ATP => H+ + Diphosphate + 1-(5-Phosphoribosyl)-AMP  (cytosol)
   Genes: ABAYE3428

3. Phosphoribosyl-AMP cyclohydrolase (PRAMPC), EC 3.5.4.19
   H2O + 1-(5-Phosphoribosyl)-AMP => 1-(5-Phosphoribosyl)-5-[(5-phosphoribosylamino)methylideneamino]imidazole-4-carboxamide  (cytosol)
   Genes: ABAYE3428

4. 1-(5-phosphoribosyl)-5-[(5-phosphoribosylamino)methylideneamino)imidazole-4-carboxamide isomerase (PRMICI), EC 5.3.1.16
   1-(5-Phosphoribosyl)-5-[(5-phosphoribosylamino)methylideneamino]imidazole-4-carboxamide => 5-[(5-phospho-1-deoxyribulos-1-ylamino)methylideneamino]-1-(5-phosphoribosyl)imidazole-4-carboxamide  (cytosol)
   Genes: ABAYE0250

5. Imidazole-glycerol-3-phosphate synthase (IG3PS), EC 2.4.2.-, 4.1.3.-, 4.3.2.
   L-Glutamine + 5-[(5-phospho-1-deoxyribulos-1-ylamino)methylideneamino]-1-(5-phosphoribosyl)imidazole-4-carboxamide => 5-Amino-1-(5-Phospho-D-ribosyl)imidazole-4-carboxamide + D-erythro-1-(Imidazol-4-yl)glycerol 3-phosphate + L-Glutamate + H+  (cytosol)
   Genes: ABAYE0243 or ABAYE0253

6. Imidazoleglycerol-phosphate dehydratase (IGPDH), EC 4.2.1.19
   D-erythro-1-(Imidazol-4-yl)glycerol 3-phosphate => H2O + 3-(Imidazol-4-yl)-2-oxopropyl phosphate  (cytosol)
   Genes: ABAYE0254

7. Histidinol-phosphate transaminase (HSTPT), EC 2.6.1.9
   L-Glutamate + 3-(Imidazol-4-yl)-2-oxopropyl phosphate => 2-Oxoglutarate + L-Histidinol phosphate  (cytosol)
   Genes: ABAYE3130

8. Histidinol-phosphatase (HISTP), EC 3.1.3.15
   H2O + L-Histidinol phosphate => L-Histidinol + Phosphate  (cytosol)

9. Histidinol dehydrogenase (HISTD), EC 1.1.1.23
   H2O + L-Histidinol + 2 NAD+ => 3 H+ + L-Histidine + 2 NADH  (cytosol)
   Genes: ABAYE3131

10. HnRNP arginine N methyltransferase (ARMT), EC 2.1.1.-
   S-Adenosyl-L-methionine + L-Histidine => N pai Methyl L histidine C7H11N3O2 + S-Adenosyl-L-homocysteine + H+  (cytosol)
   Genes: ABAYE0624 or ABAYE2481 or ABAYE2566 or ABAYE2771 or ABAYE2871

11. Histidyl-tRNA synthetase (HISTRS), EC 6.1.1.21
   ATP C10H12N5O13P3 + L-Histidine + TRNA(His) => AMP C10H12N5O7P + L-Histidyl-tRNA(His) + Diphosphate  (cytosol)
   Genes: ABAYE3262

12. Histidase r (HISDr), EC 4.3.1.3
   L-Histidine => Ammonium + Urocanate  (cytosol)
   Genes: ABAYE0076

13. Urocanase (URCN), EC 4.2.1.49
   H2O + Urocanate => 4-Imidazolone-5-propanoate  (cytosol)
   Genes: ABAYE0075

14. Imidazolonepropionase (IZPN), EC 3.5.2, 3.5.2.7
   4-Imidazolone-5-propanoate + H2O => N-Formimidoyl-L-glutamate + H+  (cytosol)
   Genes: ABAYE0078

15. Formimidoylglutamase (FGLU), EC 3.5.3.8
   N-Formimidoyl-L-glutamate + H2O + H+ => Formamide + L-Glutamate  (cytosol)
   Genes: ABAYE0079

16. Histidine decarboxylase (HDC), EC 4.1.1.22, 4.1.1.28
   2 H+ + L-Histidine <=> CO2 + Histamine extracellular  (cytosol)
   Genes: ABAYE1098

17. Imidazole acetaldeyde dehydrogenase (IMACTD), EC 1.2.1.3
   H2O + Imidazole-4-acetaldehyde + NAD+ => 2 H+ + Imidazole-4-acetate + NADH  (cytosol)
   Genes: ABAYE1028 or ABAYE1460

18. FBFMO
   2 Hydantoin-propionate <=> 2 Imidazole-4-acetate + O2  (cytosol)
   Genes: ABAYE0129 or ABAYE0435 or ABAYE2606 or ABAYE2614